Arnold2014_WT_Cntl_Loopless_tpt1 (HAHerrmann/FluxSamplingCol0Fum2): glutamine synthesis
Organism: Arabidopsis thaliana
3 reactions and 7 genes.

1. Gln synthetase, EC 6.3.1.2
   Ammonia + ATP + Glutamate → Orthophosphate + Glutamine + ADP + H+, proton  (cytosol)
   Genes: 8*(GSR 1 or GLN1.3 or GLN1;4 or GSR2) Closed in the default model.

2. Gln synthetase, EC 6.3.1.2
   Ammonia + ATP + Glutamate → ADP + Orthophosphate + H+, proton + Glutamine  (chloroplast)
   Genes: 8*(GLN1.3 or GLN1;5 or GS2)

3. Gln synthetase, EC 6.3.1.2
   ATP + Ammonia + Glutamate → Glutamine + ADP + H+, proton + Orthophosphate  (mitochondrion)
   Genes: 8*(GS2) Closed in the default model.